Pathway: Inositol phosphate metabolism - Borreliella burgdorferi N40
KEGG pathway bbn00562
Organism: Borreliella burgdorferi N40 (Prokaryotes > Bacteria > Spirochaetota > Borreliella)
The steps and any description are KEGG's general ones. This genome's genes are matched to them by orthology.
Class: Metabolism > Carbohydrate metabolism

[Reactions]
- 1D-myo-Inositol 3-phosphate => myo-Inositol. 1D-myo-Inositol 3-phosphate + H2O <=> myo-Inositol + Orthophosphate (R01187, EC 3.1.3.25). Catalysed by myo-inositol-1(or 4)-monophosphatase: BbuN40_0524.
- Inositol 1-phosphate => myo-Inositol. Inositol 1-phosphate + H2O <=> myo-Inositol + Orthophosphate (R01185, EC 3.1.3.25). Catalysed by myo-inositol-1(or 4)-monophosphatase: BbuN40_0524.
- Glycerone phosphate => D-Glyceraldehyde 3-phosphate. D-Glyceraldehyde 3-phosphate <=> Glycerone phosphate (R01015, EC 5.3.1.1). Catalysed by triosephosphate isomerase (TIM): tpiA (BbuN40_0055).
- myo-Inositol 4-phosphate => myo-Inositol. myo-Inositol 4-phosphate + H2O <=> myo-Inositol + Orthophosphate (R01186, EC 3.1.3.25). Catalysed by myo-inositol-1(or 4)-monophosphatase: BbuN40_0524.
